4 hydroxyphenylacetate catabolism in an organism or community that the file does not name
Subsystem of lane121s003968_megahit (franciscozorrilla/soil_auxo), a genome-scale metabolic model of an organism or community that the file does not name. It holds 5 reactions and 1 gene.
The model file names no subsystems; reactions are grouped by the subsystem or pathway that their identifiers have in BiGG, VMH, KEGG or MetaCyc, so a group may be only a fragment of its pathway.

reaction | equation | compartment | EC | gene rule | PMID
4HOXPACMOF: 4 hydroxyphenylacetate 3 monooxygenase FADH2 | 4-Hydroxyphenylacetate + FADH2 + O2 → 3-4-Dihydroxyphenylacetate + FAD + H2O | cytosol | 1.14.14.9 | - | -
DHPDO: 3 4 dihydroxyphenylacetate 2 3 dioxygenase | 3-4-Dihydroxyphenylacetate + O2 → 2-Hydroxy-5-carboxymethylmuconate-Semialdehyde + H+ | cytosol | 1.13.11.15 | - | -
CMCMSAD: 4 carboxy 2 hydroxymuconate 6 semialdehyde dehydrogenase | 2-Hydroxy-5-carboxymethylmuconate-Semialdehyde + H2O + NAD+ → 5-Carboxymethyl-2-hydroxymuconate + 2 H+ + NADH | cytosol | 1.1.1.312, 1.2.1.60 | - | -
CMHMI: 5 carboxymethyl 2 hydroxymuconate delta isomerase | 5-Carboxymethyl-2-hydroxymuconate → 5-Carboxy-2-oxohept-3-enedioate | cytosol | 5.3.3.10 | - | -
OPTCCL: 5 carboxy 2 oxohept 3 enedioate decarboxylation | 5-Carboxy-2-oxohept-3-enedioate + H+ → 2-Hydroxyhepta-2-4-dienedioate + CO2 | cytosol | - | k141_186_flag_0_multi_248_6246_len_680898_122 | -